Organism: Homo sapiens
Category: Metabolic

Description:
A triglyceride (TG, triacylglycerol, TAG, or triacylglyceride) is an ester derived from glycerol and three fatty acids. Triglycerides are the main constituents of body fat in humans and other animals, as well as vegetable fat. They are also present in the blood to enable the bidirectional transference of adipose fat and blood glucose from the liver, and are a major component of human skin oils. (Wikipedia) De novo biosynthesis of triglycerides is also known as the phosphatidic acid pathway, and it is mainly associated with the liver and adipose tissue. All membrane-localized enzymes are coloured dark green in the image. First, dihydroxyacetone phosphate (or glycerone phosphate) from glycolysis is used by the cytosolic enzyme glycerol-3-phosphate dehydrogenase [NAD(+)] to synthesize sn-glycerol 3-phosphate. Second, the mitochondrial outer membrane enzyme glycerol-3-phosphate acyltransferase esterifies an acyl-group to the sn-1 position of sn-glycerol 3-phosphate to form 1-acyl-sn-glycerol 3-phosphate (lysophosphatidic acid or LPA). The next three steps are localized to the endoplasmic reticulum membrane. The enzyme 1-acyl-sn-glycerol-3-phosphate acyltransferase converts LPA into phosphatidic acid (1,2-diacyl-sn-glycerol 3-phosphate) by esterifying an acyl-group to the sn-2 position of the glycerol backbone. Next, magnesium-dependent phosphatidate phosphatase catalyzes the conversion of phosphatidic acid into diacylglycerol. Last, the enzyme diacylglycerol O-acyltransferase synthesizes triacylglycerol from diacylglycerol and a fatty acyl-CoA.

Steps:
1. NADH + Dihydroxyacetone phosphate + Hydrogen Ion => NAD + Glycerol 3-phosphate; catalysed by Glycerol-3-phosphate dehydrogenase [NAD(+)], cytoplasmic (GPD1)
2. Isoeicosanoyl-CoA + Glycerol 3-phosphate => Coenzyme A + LPA(i-20:0/0:0); catalysed by Glycerol-3-phosphate acyltransferase 1, mitochondrial (GPAM)
3. LPA(i-20:0/0:0) + Docosanoyl-CoA => Coenzyme A + PA(i-20:0/22:0); catalysed by 1-acyl-sn-glycerol-3-phosphate acyltransferase alpha (AGPAT1)
4. Water + PA(i-20:0/22:0) => DG(i-20:0/22:0/0:0) + Phosphate; catalysed by Phosphatidate phosphatase LPIN1 (LPIN1)
5. DG(i-20:0/22:0/0:0) + Anteisopentadecanoyl-CoA => TG(i-20:0/22:0/a-15:0) + Coenzyme A; catalysed by Diacylglycerol O-acyltransferase 1 (DGAT1)

Linked pathways:
Glycolysis via Dihydroxyacetone phosphate

Proteins:
Glycerol-3-phosphate acyltransferase 1, mitochondrial (GPAM, Q9HCL2); Glycerol-3-phosphate dehydrogenase [NAD(+)], cytoplasmic (GPD1, P21695); 1-acyl-sn-glycerol-3-phosphate acyltransferase alpha (AGPAT1, Q99943); Diacylglycerol O-acyltransferase 1 (DGAT1, O75907); Phosphatidate phosphatase LPIN1 (LPIN1, Q14693)

Metabolites:
Anteisopentadecanoyl-CoA; Coenzyme A; DG(i-20:0/22:0/0:0); Dihydroxyacetone phosphate; Docosanoyl-CoA; Glycerol 3-phosphate; Hydrogen Ion; Isoeicosanoyl-CoA; LPA(i-20:0/0:0); NAD; NADH; PA(i-20:0/22:0); Phosphate; TG(i-20:0/22:0/a-15:0); Water

References:
PMID 18238778, PMID 21873652, PMID 16214399, PMID 8944226, PMID 24549054, PMID 7772607, PMID 14702039, PMID 17974005

Pathway: De Novo Triacylglycerol Biosynthesis TG(i-20:0/22:0/a-15:0) (SMP0040170, PW041074)